Glycolysis / Gluconeogenesis in Clostridium saudiense
Subsystem of Clostridium_sp__JCC_SEED_model (LuisSoares/MMinte), a genome-scale metabolic model of Clostridium saudiense. It holds 20 reactions and 30 genes.
The model file names no subsystems; reactions are grouped by the subsystem or pathway that their identifiers have in BiGG, VMH, KEGG or MetaCyc, so a group may be only a fragment of its pathway.

- ATP + Oxaloacetate -> ADP + CO2 + Phosphoenolpyruvate in the cytosol_0. ATP oxaloacetate carboxy lyase transphosphorylatingphosphoenolpyruvate forming (EC 4.1.1.49), encoded by fig|1414720.3.peg.2726.
- Oxaloacetate + ITP <-> CO2 + Phosphoenolpyruvate + IDP in the cytosol_0. ITP oxaloacetate carboxy lyase adding ITP phosphoenolpyruvate forming (EC 4.1.1.32), encoded by fig|1414720.3.peg.1331.
- ATP + Pyruvate <-> ADP + Phosphoenolpyruvate + H+ in the cytosol_0. ATP pyruvate 2 O phosphotransferase (EC 2.7.1.40), encoded by fig|1414720.3.peg.1566 or fig|1414720.3.peg.2339.
- 2-Phospho-D-glycerate <-> H2O + Phosphoenolpyruvate in the cytosol_0. 2 phospho D glycerate hydro lyase phosphoenolpyruvate forming (EC 4.2.1.11), encoded by fig|1414720.3.peg.814 or fig|1414720.3.peg.1161.
- H2O + Salicin-6P -> beta-D-Glucose 6-phosphate + Saligenin in the cytosol_0. Salicin 6-phosphate glucohydrolase (EC 3.2.1.86), encoded by (fig|1414720.3.peg.811 or fig|1414720.3.peg.1545 or fig|1414720.3.peg.467 or fig|1414720.3.peg.1594 or fig|1414720.3.peg.474 or fig|1414720.3.peg.789 or fig|1414720.3.peg.2291) or (fig|1414720.3.peg.811 or fig|1414720.3.peg.1545 or fig|1414720.3.peg.467 or fig|1414720.3.peg.1594 or fig|1414720.3.peg.474 or fig|1414720.3.peg.789 or fig|1414720.3.peg.2291).
- beta-D-Glucose 6-phosphate <-> D-fructose-6-phosphate in the cytosol_0. beta-D-Glucose 6-phosphate ketol-isomerase (EC 5.3.1.9), encoded by fig|1414720.3.peg.2133 or fig|1414720.3.peg.471.
- D-glucose-6-phosphate <-> beta-D-Glucose 6-phosphate in the cytosol_0. alpha-D-Glucose 6-phosphate ketol-isomerase (EC 5.1.3.15, 5.3.1.9), encoded by fig|1414720.3.peg.2133 or fig|1414720.3.peg.471.
- NAD + Phosphate + Glyceraldehyde3-phosphate <-> NADH + H+ + 1,3-Bisphospho-D-glycerate in the cytosol_0. D-Glyceraldehyde-3-phosphate:NAD+ oxidoreductase(phosphorylating) (EC 1.2.1.12, 1.2.1.59), encoded by fig|1414720.3.peg.1855.
- ATP + 3-Phosphoglycerate <-> ADP + 1,3-Bisphospho-D-glycerate in the cytosol_0. ATP:3-phospho-D-glycerate 1-phosphotransferase (EC 2.7.2.3), encoded by fig|1414720.3.peg.1854 or fig|1414720.3.peg.3246.
- H+ + 1,3-Bisphospho-D-glycerate <-> DPG in the cytosol_0. 3 phospho D glycerate 1 2 phosphomutase (EC 5.4.2.1, 5.4.2.4), encoded by fig|1414720.3.peg.191.
- Oxaloacetate + GTP -> CO2 + GDP + Phosphoenolpyruvate in the cytosol_0. GTP oxaloacetate carboxy lyase adding GTPphosphoenolpyruvate forming (EC 4.1.1.32), encoded by fig|1414720.3.peg.1331.
- NAD + L-Lactate <-> NADH + Pyruvate + H+ in the cytosol_0. (S)-Lactate:NAD+ oxidoreductase (EC 1.1.1.27), encoded by (fig|1414720.3.peg.1786 or fig|1414720.3.peg.735 or fig|1414720.3.peg.2532) or (fig|1414720.3.peg.1786 or fig|1414720.3.peg.735 or fig|1414720.3.peg.2532).
- Pyruvate + TPP + H+ -> CO2 + 2-Hydroxyethyl-ThPP in the cytosol_0. pyruvate thiamin diphosphate acetaldehydetransferase decarboxylating (EC 1.2.4.1, 2.2.1.6, 4.1.1.1), encoded by fig|1414720.3.peg.2587 and fig|1414720.3.peg.2581.
- Glyceraldehyde3-phosphate <-> Glycerone-phosphate in the cytosol_0. D glyceraldehyde 3 phosphate aldose ketose isomerase (EC 5.3.1.1), encoded by fig|1414720.3.peg.1853.
- H2O + Arbutin-6P -> Quinol + beta-D-Glucose 6-phosphate in the cytosol_0. Arbutin 6-phosphate glucohydrolase (EC 3.2.1.86), encoded by (fig|1414720.3.peg.811 or fig|1414720.3.peg.1545 or fig|1414720.3.peg.467 or fig|1414720.3.peg.1594 or fig|1414720.3.peg.474 or fig|1414720.3.peg.789 or fig|1414720.3.peg.2291) or (fig|1414720.3.peg.811 or fig|1414720.3.peg.1545 or fig|1414720.3.peg.467 or fig|1414720.3.peg.1594 or fig|1414720.3.peg.474 or fig|1414720.3.peg.789 or fig|1414720.3.peg.2291).
- 2-Phospho-D-glycerate <-> 3-Phosphoglycerate in the cytosol_0. 2-Phospho-D-glycerate 2,3-phosphomutase (EC 5.4.2.1, 5.4.2.11, 5.4.2.12), encoded by fig|1414720.3.peg.1851.
- NAD + Ethanol <-> NADH + H+ + Acetaldehyde in the cytosol_0. Ethanol:NAD+ oxidoreductase (EC 1.1.1.1, 1.1.1.71), encoded by (fig|1414720.3.peg.679 or fig|1414720.3.peg.2154) or (fig|1414720.3.peg.679 or fig|1414720.3.peg.2154).
- H2O + NAD + Acetaldehyde -> NADH + Acetate + 2 H+ in the cytosol_0. Acetaldehyde:NAD+ oxidoreductase (EC 1.2.1.3, 1.2.1.5), encoded by fig|1414720.3.peg.2614.
- Glucose-1-phosphate <-> D-glucose-6-phosphate in the cytosol_0. alpha-D-Glucose 1-phosphate 1,6-phosphomutase (EC 5.4.2.2, 5.4.2.5), encoded by fig|1414720.3.peg.191.
- D-Glucose <-> beta-D-Glucose in the cytosol_0. D glucose 1 epimerase (EC 5.1.3.3), encoded by fig|1414720.3.peg.436.

Genes: fig|1414720.3.peg.2726, fig|1414720.3.peg.1331, fig|1414720.3.peg.1566, fig|1414720.3.peg.2339, fig|1414720.3.peg.811, fig|1414720.3.peg.1545, fig|1414720.3.peg.467, fig|1414720.3.peg.1594, fig|1414720.3.peg.474, fig|1414720.3.peg.789, fig|1414720.3.peg.2291, fig|1414720.3.peg.1855, fig|1414720.3.peg.2614, fig|1414720.3.peg.2133, fig|1414720.3.peg.471, fig|1414720.3.peg.1786, fig|1414720.3.peg.735, fig|1414720.3.peg.2532, fig|1414720.3.peg.1853, fig|1414720.3.peg.1854, fig|1414720.3.peg.3246, fig|1414720.3.peg.1851, fig|1414720.3.peg.679, fig|1414720.3.peg.2154, fig|1414720.3.peg.2587, fig|1414720.3.peg.2581, fig|1414720.3.peg.814, fig|1414720.3.peg.1161, fig|1414720.3.peg.191, fig|1414720.3.peg.436